One subsystem of AGORA2 Corynebacteriumruchotii ATCC 33806, a genome-scale metabolic model of Corynebacteriumruchotii ATCC 33806, version 2.01: 3 reactions and 4 genes.
Reactions are grouped by the subsystem they have in other AGORA2 strains.

- 2 H+ + 2 superoxide => Hydrogen peroxide + O2 in the cytoplasm. Superoxide Dismutase (EC 1.15.1.1), encoded by CORMATOL_RS08645.
- Hydrogen peroxide + Reduced thioredoxin => 2 H2O + Oxidized thioredoxin in the cytoplasm. hydrogen peroxide reductase (thioredoxin) (EC 1.11.1.7), encoded by CORMATOL_RS03430 or CORMATOL_RS00020.
- 2 Hydrogen peroxide => 2 H2O + O2 in the cytoplasm. Hydrogen-Peroxide:Hydrogen-Peroxide Oxidoreductase Ec:1.11.1.6, encoded by CORMATOL_RS00780.

Subsystem: ROS detoxification